ethanol degradation II in an organism or community that the file does not name
Subsystem of filtered-Reactions.tbl (DriesClose/Validation-PaRMMoSaHN), a genome-scale metabolic model of an organism or community that the file does not name. It holds 41 reactions and 8 genes.

reaction | equation | compartment | EC | gene rule | PMID
rxn00196_c0: 2,5-dioxopentanoate:NADP+ 5-oxidoreductase | H2O + NADP + 2,5-Dioxopentanoate <=> 2 H+ + 2-Oxoglutarate + NADPH | cytosol | 1.2.1.3, 1.1.1.70 | BPNJPA_01710 or BPNJPA_01715 or BPNJPA_14555 | -
rxn00543_c0: Ethanol:NAD+ oxidoreductase | NAD + Ethanol <=> H+ + NADH + Acetaldehyde | cytosol | 1.1.1.1 | BPNJPA_00800 | -
rxn00506_c0: Acetaldehyde:NAD+ oxidoreductase | H2O + NAD + Acetaldehyde => 2 H+ + NADH + Acetate | cytosol | 1.2.1.3, 1.1.1.70 | BPNJPA_01710 or BPNJPA_01715 or BPNJPA_14555 | -
rxn31363_c0: aldehyde dehydrogenase, putative / antiquitin, putative | H2O + NADP + Acetaldehyde => 2 H+ + NADPH + Acetate | cytosol | 1.2.1.3, 1.1.1.70 | BPNJPA_01710 or BPNJPA_01715 or BPNJPA_14555 | -
rxn00653_c0: 3-aminopropanal:NAD+ oxidoreductase | 2 H+ + NADH + beta-Alanine <=> H2O + NAD + 3-Aminopropanal | cytosol | 1.2.1.3, 1.1.1.70 | BPNJPA_01710 or BPNJPA_01715 or BPNJPA_14555 | -
rxn00763_c0: Glycerol:NAD+ oxidoreductase | NAD + Glycerol <=> H+ + NADH + D-Glyceraldehyde | cytosol | 1.1.1.1 | BPNJPA_00280 or BPNJPA_00800 or BPNJPA_09320 or BPNJPA_12300 | -
rxn01286_c0: D-Glyceraldehyde:NAD+ oxidoreductase | H2O + NAD + D-Glyceraldehyde => 2 H+ + NADH + Glycerate | cytosol | 1.2.1.3, 1.1.1.70 | BPNJPA_01710 or BPNJPA_01715 or BPNJPA_14555 | -
rxn01459_c0: 4-Aminobutyraldehyde:NAD+ oxidoreductase | H2O + NADP + 4-Aminobutanal => 2 H+ + NADPH + GABA | cytosol | 1.2.1.3, 1.1.1.70 | BPNJPA_01710 or BPNJPA_01715 or BPNJPA_14555 | -
rxn01530_c0: Retinol:NAD+ oxidoreductase | NAD + Retinol <=> H+ + NADH + Retinal | cytosol | 1.1.1.1 | BPNJPA_00800 | -
rxn01710_c0: Propane-1,3-diol:NAD+ 1-oxidoreductase | H+ + NADH + Propanal <=> NAD + Optal | cytosol | 1.1.1.1 | BPNJPA_00800 or BPNJPA_01710 or BPNJPA_01715 or BPNJPA_07535 or BPNJPA_14555 | -
rxn01851_c0: 4-aminobutanal:NAD+ 1-oxidoreductase | H2O + NAD + 4-Aminobutanal => 2 H+ + NADH + GABA | cytosol | 1.2.1.3, 1.1.1.70 | BPNJPA_01710 or BPNJPA_01715 or BPNJPA_14555 | -
rxn01902_c0: Phenylethylalcohol:NAD+ oxidoreductase | NAD + 2-phenylethanol <=> H+ + NADH + alpha-Tolualdehyde | cytosol | 1.1.1.1 | BPNJPA_00800 | -
rxn01937_c0: Indole-3-acetaldehyde:NAD+ oxidoreductase | H2O + NAD + Indoleacetaldehyde <=> 2 H+ + NADH + Indoleacetate | cytosol | 1.2.1.3, 1.1.1.70 | BPNJPA_01710 or BPNJPA_01715 or BPNJPA_14555 | -
rxn02106_c0: 2-Propyn-1-al:NAD+ oxidoreductase | H2O + NAD + 2-Propyn-1-al <=> 2 H+ + NADH + Propynoate | cytosol | 1.2.1.3, 1.1.1.70 | BPNJPA_01710 or BPNJPA_01715 or BPNJPA_14555 | -
rxn02122_c0: D-Glucuronolactone:NAD+ oxidoreductase | 2 H2O + NAD + Glucurone => 3 H+ + NADH + D-Glucarate | cytosol | 1.2.1.3, 1.1.1.70 | BPNJPA_01710 or BPNJPA_01715 or BPNJPA_14555 | -
rxn02350_c0: 4-Trimethylammoniobutanal:NAD+ 1-oxidoreductase | H2O + NAD + 4-Trimethylammoniobutanal <=> 2 H+ + NADH + gamma-butyrobetaine | cytosol | 1.2.1.3, 1.1.1.70 | BPNJPA_01710 or BPNJPA_01715 or BPNJPA_14555 | -
rxn02364_c0: 3,4-Dihydroxyphenylacetaldehyde:NAD+ oxidoreductase | H2O + NAD + Protocatechuatealdehyde <=> 2 H+ + NADH + Homoprotocatechuate | cytosol | 1.2.1.3, 1.1.1.70 | BPNJPA_01710 or BPNJPA_01715 or BPNJPA_14555 | -
rxn02729_c0: (S)-Methylmalonate semialdehyde:NAD+ oxidoreductase | H2O + NAD + 3-Oxo-2-methylpropanoate <=> 2 H+ + NADH + Methylmalonate | cytosol | 1.2.1.3, 1.1.1.70 | BPNJPA_01710 or BPNJPA_01715 or BPNJPA_14555 | -
rxn02853_c0: Imidazole acetaldehyde:NAD+ oxidoreductase | H2O + NAD + Imidazole acetaldehyde <=> 2 H+ + NADH + 4-Imidazoleacetate | cytosol | 1.2.1.3, 1.1.1.70 | BPNJPA_01710 or BPNJPA_01715 or BPNJPA_14555 | -
rxn02996_c0: 4-Hydroxyphenylethanol:NAD+ oxidoreductase | NAD + Tyrosol <=> H+ + NADH + 4-Hydroxyphenylacetaldehyde | cytosol | 1.1.1.1 | BPNJPA_00800 | -
rxn03282_c0: rxn03282 | NAD + 5beta-Cholestane-3alpha,7alpha,26-triol <=> H+ + NADH + 3alpha,7alpha-Dihydroxy-5beta-cholestan-26-al | cytosol | 1.1.1.1 | BPNJPA_00800 | -
rxn03106_c0: 3alpha,7alpha-Dihydroxy-5beta-cholestan-26-al:NAD+ oxidoreductase | H2O + NAD + 3alpha,7alpha-Dihydroxy-5beta-cholestan-26-al <=> 2 H+ + NADH + 3alpha,7alpha-Dihydroxy-5beta-cholestanate | cytosol | 1.2.1.3, 1.1.1.70 | BPNJPA_01710 or BPNJPA_01715 or BPNJPA_14555 | -
rxn03333_c0: 3,4-Dihydroxyphenylethyleneglycol:NAD+ oxidoreductase | NAD + 3,4-Dihydroxyphenylethyleneglycol <=> H+ + NADH + 3,4-Dihydroxymandelaldehyde | cytosol | 1.1.1.1 | BPNJPA_00800 | -
rxn03335_c0: 3,4-Dihydroxymandelaldehyde:NAD+ oxidoreductase | H2O + NAD + 3,4-Dihydroxymandelaldehyde <=> 2 H+ + NADH + Dihydroxymandelic acid | cytosol | 1.2.1.3, 1.1.1.70 | BPNJPA_01710 or BPNJPA_01715 or BPNJPA_14555 | -
rxn03343_c0: 3-Methoxy-4-hydroxyphenylglycolaldehyde:NAD+ oxidoreductase | H2O + NAD + 3-Methoxy-4-hydroxyphenylglycolaldehyde <=> 2 H+ + NADH + Vanillylmandelic acid | cytosol | 1.2.1.3, 1.1.1.70 | BPNJPA_01710 or BPNJPA_01715 or BPNJPA_14555 | -
rxn03354_c0: 5-Hydroxyindoleacetaldehyde:NAD+ oxidoreductase | H2O + NAD + 5-Hydroxyindoleacetaldehyde <=> 2 H+ + NADH + 5-Hydroxyindoleacetate | cytosol | 1.2.1.3, 1.1.1.70 | BPNJPA_01710 or BPNJPA_01715 or BPNJPA_14555 | -
rxn03423_c0: N4-Acetylaminobutanal:NAD+ oxidoreductase | H2O + NAD + N4-Acetylaminobutanal <=> 2 H+ + NADH + 4-Acetamidobutanoate | cytosol | 1.2.1.3, 1.1.1.70 | BPNJPA_01710 or BPNJPA_01715 or BPNJPA_14555 | -
rxn03598_c0: Chloroacetaldehyde:NAD+ oxidoreductase | H2O + NAD + 2-Chloroethanal <=> 2 H+ + NADH + Chloroacetic acid | cytosol | 1.2.1.3, 1.1.1.70 | BPNJPA_01710 or BPNJPA_01715 or BPNJPA_14555 | -
rxn03955_c0: 3-Methylbutanol:NAD(P) oxidoreductase | NAD + Isoamyl alcohol <=> H+ + NADH + 3-Methylbutanal | cytosol | 1.1.1.1 | BPNJPA_00800 | -
rxn04234_c0: Aldehyde:NAD+ oxidoreductase | H2O + NAD + Perillaldehyde <=> 2 H+ + NADH + Perillic acid | cytosol | 1.2.1.3, 1.1.1.70 | BPNJPA_01710 or BPNJPA_01715 or BPNJPA_14555 | -
rxn04726_c0: 1-hydroxymethylnaphthalene:NAD+ oxidoreductase | NAD + 1-Naphthalenemethanol <=> H+ + NADH + 1-Naphthaldehyde | cytosol | 1.1.1.1 | BPNJPA_00800 | -
rxn04736_c0: (2-naphthyl)methanol:NAD+ oxidoreductase | NAD + (2-Naphthyl)methanol <=> H+ + NADH + 2-Naphthaldehyde | cytosol | 1.1.1.1 | BPNJPA_00800 | -
rxn04908_c0: Trichloroethanol:NAD+ oxidoreductase | H+ + NADH + Chloral hydrate => H2O + NAD + Trichloroethanol | cytosol | 1.1.1.1 | BPNJPA_00800 | -
rxn09975_c0: 1-octanal dehydrogenase (NAD+) | H2O + NAD + octanal <=> 2 H+ + NADH + octanoate | cytosol | 1.2.1.3, 1.1.1.70 | BPNJPA_01710 or BPNJPA_01715 or BPNJPA_14555 | -
rxn11809_c0: alcophosphamide:NAD+ oxidoreductase | H+ + NADH + Aldophosphamide <=> NAD + Alcophosphamide | cytosol | 1.1.1.1 | BPNJPA_00800 | -
rxn11834_c0: 2-phenyl-1,3-propanediol monocarbamate:NAD+ oxidoreductase | NAD + 2-Phenyl-1,3-propanediol monocarbamate <=> H+ + NADH + 3-Carbamoyl-2-phenylpropionaldehyde | cytosol | 1.1.1.1 | BPNJPA_00800 | -
rxn11838_c0: 4-hydroxy-5-phenyltetrahydro-1,3-oxazin-2-one:NAD+ oxidoreductase | NAD + 4-Hydroxy-5-phenyltetrahydro-1,3-oxazin-2-one <=> H+ + NADH + 5-Phenyl-1,3-oxazinane-2,4-dione | cytosol | 1.1.1.1 | BPNJPA_00800 | -
rxn14054_c0: trans-3-Chloro-2-propene-1-ol:NAD+ oxidoreductase | NAD + trans-3-Chloro-2-propene-1-ol <=> H+ + NADH + 3-Chloroallyl aldehyde | cytosol | 1.1.1.1 | BPNJPA_00800 | -
rxn14089_c0: cis-3-Chloro-2-propene-1-ol:NAD+ oxidoreductase | NAD + cis-3-Chloro-2-propene-1-ol <=> H+ + NADH + cis-3-Chloroallyl aldehyde | cytosol | 1.1.1.1 | BPNJPA_00800 | -
rxn33160_c0: 3-Butyn-1-al:NAD+ oxidoreductase | H2O + NAD + 3-Butyn-1-al <=> 2 H+ + NADH + 3-Butynoate | cytosol | 1.2.1.3, 1.1.1.70 | BPNJPA_01710 or BPNJPA_01715 or BPNJPA_14555 | -
rxn38862_c0: ALDEHYDE DEHYDROGENASE | H2O + NAD + 2-Oxopropanal => Pyruvate + 2 H+ + NADH | cytosol | 1.2.1.3, 1.1.1.70 | BPNJPA_01710 or BPNJPA_01715 or BPNJPA_14555 | -

Genes: BPNJPA_01710, BPNJPA_01715, BPNJPA_14555, BPNJPA_00800, BPNJPA_00280, BPNJPA_09320, BPNJPA_12300, BPNJPA_07535